AGORA2 Acinetobacter baumannii ZWS1219: Drug metabolism
Organism: Acinetobacter baumannii ZWS1219
6 reactions and 2 genes.

- Chloramphenicol + proton + Nicotinamide adenine dinucleotide phosphate - reduced <=> Water + Nicotinamide adenine dinucleotide phosphate + Nitrosochloramphenicol in the cytosol. Chloramphenicol Microbiota nitroreduction, encoded by 1224141.3.2331.peg or 1224141.3.2950.peg.
- 4 proton [cytosol] + 0.5 O2 [cytosol] + Ubiquinol-8 [cytosol] => Water [cytosol] + 4 proton [periplasm] + Ubiquinone-8 [cytosol]. Cytochrome Cbb3 oxidase (Ubiquinol), periplasmatic, no gene assigned.
- Clonazepam + 3 proton + 3 Nicotinamide adenine dinucleotide phosphate - reduced <=> 7-Aminoclonazepam + 2 Water + 3 Nicotinamide adenine dinucleotide phosphate in the cytosol. Clonazepam Microbiota nitroreduction, encoded by 1224141.3.2331.peg or 1224141.3.2950.peg.
- ATP [cytosol] + Water [cytosol] + potassium [periplasm] => ADP [cytosol] + proton [periplasm] + potassium [cytosol] + hydrogenphosphate [cytosol]. H+/K+ Gastric/Non-Gastric P-ATPase And ABC ATPase, periplasmatic (EC 3.6.3.10, 3.6.3.12), no gene assigned.
- 3 proton + 3 Nicotinamide adenine dinucleotide phosphate - reduced + Nitrazepam, Benzalin, Neozepam <=> 7-Amino Nitrozepam + 2 Water + 3 Nicotinamide adenine dinucleotide phosphate in the cytosol. Nitrazepam Microbiota nitroreduction, encoded by 1224141.3.2331.peg or 1224141.3.2950.peg.
- 2 proton [periplasm] + Nicotinamide adenine dinucleotide - reduced [cytosol] + Nicotinamide adenine dinucleotide phosphate [cytosol] => 2 proton [cytosol] + Nicotinamide adenine dinucleotide [cytosol] + Nicotinamide adenine dinucleotide phosphate - reduced [cytosol]. NAD(P) transhydrogenase, periplasmatic (EC 1.6.1.1), no gene assigned.

Genes: 1224141.3.2331.peg, 1224141.3.2950.peg